Pathway: Biosynthesis of secondary metabolites - Spirobacillus cienkowskii
KEGG pathway scik01110
Organism: Spirobacillus cienkowskii (Prokaryotes > Bacteria > Bdellovibrionota > Spirobacillus)
Derived from the reference map by orthology, which does not show that the pathway is active here.
Only part of this genome's gene assignments is listed here.
Class: Pathway map

## Reactions
* L-Glutamate + L-Cysteine => gamma-L-Glutamyl-L-cysteine. ATP + L-Glutamate + L-Cysteine <=> ADP + Orthophosphate + gamma-L-Glutamyl-L-cysteine (R00894, EC 6.3.2.2). Catalysed by glutamate---cysteine ligase: Spiro2_001302.
